1033743.3 (emmamglass/ProbioticsAndWomensHealth): Fatty Acid Degradation
Organism: Paenibacillus senegalensis JC66
3 reactions and 3 genes.
The model file names no subsystems; reactions are grouped by the subsystem or pathway that their identifiers have in BiGG, VMH, KEGG or MetaCyc, so a group may be only a fragment of its pathway.
The model names genes by KEGG entries, such as ppsc:EHS13_30660. These are probably homologs, not this organism's own genes.

1. primary_alcohol:NAD+ oxidoreductase, EC 1.1.1.1, 1.1.1.71
   1-Alcohol + NAD <-> NADH + H+ + RCHO  (cytosol)
   Genes: ppsc:EHS13_30660

2. Butanoyl-CoA:oxygen 2-oxidoreductase, EC 1.3.3.6, 1.3.8.1, 1.3.99.-
   Butyryl-CoA + FAD <-> Crotonyl-CoA + FADH2  (cytosol)
   Genes: fnu:FN0783

3. Probable Enoyl-Coa Hydratase/Isomerase, EC 4.2.1.-, 4.2.1.17, 4.2.1.55
   H2O + Crotonyl-CoA <-> (S)-3-Hydroxybutyryl-CoA  (cytosol)
   Genes: dex:HWD60_13890